SRR9205747.asm1 (Gibbons-Lab/2021_microbiome_course_data): Folate Metabolism
Organism: an organism or community that the file does not name
18 reactions and 19 genes.
The model file names no subsystems; reactions are grouped by the subsystem or pathway that their identifiers have in BiGG, VMH, KEGG or MetaCyc, so a group may be only a fragment of its pathway.

1. Alkaline phosphatase  Dihydroneopterin (AKP1), EC 3.1.3.1
   2-Amino-4-hydroxy-6-(erythro-1,2,3-trihydroxypropyl)dihydropteridine triphosphate + 3 H2O → Dihydroneopterin + 2 H+ + 3 Phosphate  (cytosol)
   Genes: k141_62_218
   KEGG R04620; MetaNetX MNXR139295

2. Folate reductase (FOLR2), EC 1.5.1.3
   Folate + NADPH + H+ → 7,8-Dihydrofolate + NADP+  (cytosol)
   Genes: k141_25_106
   Rhea 31103, 31104; KEGG R02236; MetaNetX MNXR97400

3. Formimidoyltransferase cyclodeaminase reversible (FTCD), EC 4.3.1.4
   5-Formiminotetrahydrofolate + 2 H+ → 5,10-Methenyltetrahydrofolate + Ammonium  (cytosol)
   Genes: k141_14_16
   Rhea 22736, 22737; KEGG R02302; MetaNetX MNXR99667

4. Methenyltetrahydrofolate cyclohydrolase (MTHFC), EC 1.5.1.15, 3.5.4.9
   H2O + 5,10-Methenyltetrahydrofolate ⇌ 10-Formyltetrahydrofolate + H+  (cytosol)
   Genes: k141_14_14 or k141_77_345 or k141_93_138
   Rhea 23700, 23701; KEGG R01655; MetaNetX MNXR101748

5. Formyltetrahydrofolate deformylase (FTHFD), EC 3.5.1.10
   10-Formyltetrahydrofolate + H2O → Formate + H+ + 5,6,7,8-Tetrahydrofolate  (cytosol)
   Genes: k141_52_26
   Rhea 19833, 19834; KEGG R00944; MetaNetX MNXR99669

6. Formate-tetrahydrofolate ligase (FTHFLi), EC 6.3.4.3
   ATP + Formate + 5,6,7,8-Tetrahydrofolate → 10-Formyltetrahydrofolate + ADP + Phosphate  (cytosol)
   Genes: k141_77_345 or k141_93_138
   Rhea 20221, 20222; KEGG R00943; MetaNetX MNXR99672

7. Glycine Cleavage System (GLYCL), EC 1.4.4.2, 1.8.1.4, 2.1.2.10
   Glycine + NAD+ + 5,6,7,8-Tetrahydrofolate → CO2 + 5,10-Methylenetetrahydrofolate + NADH + Ammonium  (cytosol)
   Genes: k141_89_56 or (k141_53_99 and k141_89_178 and k141_89_56 and k141_99_274)
   Rhea 27758, 27759; KEGG R01221; MetaNetX MNXR100330

8. Methylenetetrahydrofolate dehydrogenase (NADP) (MTHFD), EC 1.5.1.5
   5,10-Methylenetetrahydrofolate + NADP+ ⇌ 5,10-Methenyltetrahydrofolate + NADPH  (cytosol)
   Genes: k141_77_345 or k141_93_138
   Rhea 22812, 22813; KEGG R01220; MetaNetX MNXR101749

9. Methenyltetrahydrofolate cyclohydrolase (MTHFC_1), EC 1.5.1.15, 3.5.4.9
   H2O + 5,10-Methenyltetrahydrofolate → 10-Formyltetrahydrofolate + H+  (cytosol)
   Genes: k141_93_138
   Rhea 23700, 23701; KEGG R01655; MetaNetX MNXR101748

10. Tetrahydrofolate aminomethyltransferase (THFAT), EC 2.1.2.10
   H2O + 5,10-Methenyltetrahydrofolate → 5-Formyltetrahydrofolate + H+  (cytosol)
   Genes: k141_77_346
   Rhea 34767, 34768; KEGG R02300; MetaNetX MNXR99614

11. Aminomethyltransferase (FOMETRi), EC 2.1.2.10
   5-Formyltetrahydrofolate + H+ → H2O + 5,10-Methenyltetrahydrofolate  (cytosol)
   Genes: k141_53_99
   Rhea 34767, 34768; KEGG R02300; MetaNetX MNXR99614

12. 5 formethyltetrahydrofolate cyclo ligase (FTHFCL), EC 6.3.3.2
   5-Formyltetrahydrofolate + ATP → ADP + 5,10-Methenyltetrahydrofolate + Phosphate  (cytosol)
   Genes: k141_10_43
   Rhea 10488, 10489; KEGG R02301; MetaNetX MNXR99668

13. 5-Formyltetrahydrofolate (GLUFT), EC 2.1.2.5
   5-Formyltetrahydrofolate + L-Glutamate → N-Formyl-L-glutamate + 5,6,7,8-Tetrahydrofolate  (cytosol)
   Genes: k141_14_16
   Rhea 23240, 23241; KEGG R03189; MetaNetX MNXR100282

14. Methylenetetrahydrofolate dehydrogenase  NAD (MTHFD2i), EC 1.5.1.15
   5,10-Methylenetetrahydrofolate + NAD+ → 5,10-Methenyltetrahydrofolate + NADH  (cytosol)
   Genes: k141_36_58 or k141_93_138
   Rhea 22892, 22893; KEGG R01218; MetaNetX MNXR101750

15. 5,10-methylenetetrahydrofolate reductase (NADH) (MTHFR2), EC 1.5.1.20
   2 H+ + 5,10-Methylenetetrahydrofolate + NADH → 5-Methyltetrahydrofolate + NAD+  (cytosol)
   Genes: k141_44_30
   Rhea 19821, 19822; KEGG R07168; MetaNetX MNXR101751

16. 5 10 methylenetetrahydrofolatereductase  NADPH (MTHFR3), EC 1.5.1.20
   2 H+ + 5,10-Methylenetetrahydrofolate + NADPH → 5-Methyltetrahydrofolate + NADP+  (cytosol)
   Genes: k141_44_30 or k141_98_61
   Rhea 19817, 19818; KEGG R01224; MetaNetX MNXR101752

17. 2-amino-4-hydroxy-6-hydroxymethyldihydropteridine diphosphokinase (HPPK)
   2 Amino 4 hydroxy 6 hydroxymethyl 7 8 dihydropteridine + ATP → 2 Amino 4 hydroxy 6 hydroxymethyl 7 8 dihydropteridine diphosphate + AMP + H+  (cytosol)
   Genes: k141_62_162 or k141_89_203 or k141_97_234
   MetaNetX MNXR138523

18. Dihydropteroate synthase (FOLD3), EC 2.5.1.15
   2 Amino 4 hydroxy 6 hydroxymethyl 7 8 dihydropteridine diphosphate + 4-Aminobenzoate → Dihydropteroate + Diphosphate  (cytosol)
   Genes: k141_62_162
   MetaNetX MNXR143108

Genes: k141_62_218, k141_62_162, k141_25_106, k141_53_99, k141_14_16, k141_10_43, k141_52_26, k141_77_345, k141_93_138, k141_89_56, k141_89_178, k141_99_274, k141_89_203, k141_97_234, k141_14_14, k141_36_58, k141_44_30, k141_98_61, k141_77_346